One subsystem of blankName (saracardoso/Metabolic_Models), a genome-scale metabolic model of Homo sapiens: 131 reactions and 7 genes.

1. MAR02780, EC 2.3.1.7
   CoA + O-acetylcarnitine ⇌ acetyl-CoA + L-carnitine  (endoplasmic reticulum)
   Genes: CRAT
   Evidence: PMID 14598172, 2351134, 6361812, 8132483

2. MAR02778
   L-carnitine [cytosol] + O-acetylcarnitine [endoplasmic reticulum] ⇌ L-carnitine [endoplasmic reticulum] + O-acetylcarnitine [cytosol]
   Genes: SLC22A5
   Evidence: PMID 14598172, 18406340, 6361812, 8132483, 1735445, 1988962, 2351134, 2355017, 7892212

3. MAR02783
   L-carnitine [cytosol] + malonyl-carnitin [endoplasmic reticulum] ⇌ L-carnitine [endoplasmic reticulum] + malonyl-carnitin [cytosol]
   Genes: SLC25A20 or SLC25A29
   Evidence: PMID 14598172, 18406340, 6361812, 8132483, 1735445, 1988962, 2351134, 2355017, 7892212

4. MAR02785, EC 2.3.1.7
   CoA + malonyl-carnitin ⇌ L-carnitine + malonyl-CoA  (endoplasmic reticulum)
   Genes: CRAT
   Evidence: PMID 1735445, 1988962, 2355017, 6361812, 7892212

5. MAR02787
   dodecanoylcarnitine [endoplasmic reticulum] + L-carnitine [cytosol] ⇌ dodecanoylcarnitine [cytosol] + L-carnitine [endoplasmic reticulum]
   Genes: SLC22A5

6. MAR02788, EC 2.3.1.7
   CoA + dodecanoylcarnitine ⇌ lauroyl-CoA + L-carnitine  (endoplasmic reticulum)
   Genes: CRAT

7. MAR02789
   L-carnitine [cytosol] + tridecanoylcarnitine [endoplasmic reticulum] ⇌ L-carnitine [endoplasmic reticulum] + tridecanoylcarnitine [cytosol]
   Genes: SLC22A5

8. MAR02790, EC 2.3.1.7
   CoA + tridecanoylcarnitine ⇌ L-carnitine + tridecanoyl-CoA  (endoplasmic reticulum)
   Genes: CRAT

9. MAR02791
   L-carnitine [cytosol] + tetradecanoylcarnitine [endoplasmic reticulum] ⇌ L-carnitine [endoplasmic reticulum] + tetradecanoylcarnitine [cytosol]
   Genes: SLC22A5

10. MAR02792, EC 2.3.1.7
   CoA + tetradecanoylcarnitine ⇌ L-carnitine + myristoyl-CoA  (endoplasmic reticulum)
   Genes: CRAT

11. MAR02793
   L-carnitine [cytosol] + tetradecenoylcarnitine(5) [endoplasmic reticulum] ⇌ L-carnitine [endoplasmic reticulum] + tetradecenoylcarnitine(5) [cytosol]
   Genes: SLC22A5

12. MAR02794, EC 2.3.1.7
   (9E)-tetradecenoyl-CoA + L-carnitine ⇌ CoA + tetradecenoylcarnitine(5)  (endoplasmic reticulum)
   Genes: CRAT

13. MAR02795
   L-carnitine [cytosol] + tetradecenoylcarnitine(7) [endoplasmic reticulum] ⇌ L-carnitine [endoplasmic reticulum] + tetradecenoylcarnitine(7) [cytosol]
   Genes: SLC22A5

14. MAR02796, EC 2.3.1.7
   (7Z)-tetradecenoyl-CoA + L-carnitine ⇌ CoA + tetradecenoylcarnitine(7)  (endoplasmic reticulum)
   Genes: CRAT

15. MAR02797
   L-carnitine [cytosol] + tetradecenoylcarnitine(9) [endoplasmic reticulum] ⇌ L-carnitine [endoplasmic reticulum] + tetradecenoylcarnitine(9) [cytosol]
   Genes: SLC22A5

16. MAR02798, EC 2.3.1.7
   5-tetradecenoyl-CoA + L-carnitine ⇌ CoA + tetradecenoylcarnitine(9)  (endoplasmic reticulum)
   Genes: CRAT

17. MAR02799
   L-carnitine [cytosol] + pentadecanoylcarnitine [endoplasmic reticulum] ⇌ L-carnitine [endoplasmic reticulum] + pentadecanoylcarnitine [cytosol]
   Genes: SLC22A5

18. MAR02800, EC 2.3.1.7
   CoA + pentadecanoylcarnitine ⇌ L-carnitine + pentadecanoyl-CoA  (endoplasmic reticulum)
   Genes: CRAT

19. MAR02801
   L-carnitine [cytosol] + L-palmitoylcarnitine [endoplasmic reticulum] ⇌ L-carnitine [endoplasmic reticulum] + L-palmitoylcarnitine [cytosol]
   Genes: SLC22A5
   Evidence: PMID 14598172, 18406340, 6361812, 8132483, 1735445, 1988962, 2351134, 2355017, 7892212, 9399886

20. MAR02803, EC 2.3.1.7
   CoA + L-palmitoylcarnitine ⇌ L-carnitine + palmitoyl-CoA  (endoplasmic reticulum)
   Genes: CRAT
   Evidence: PMID 1735445, 1988962, 2355017, 6361812, 7892212, 7711730

21. MAR02805
   hexadecenoylcarnitine(9) [endoplasmic reticulum] + L-carnitine [cytosol] ⇌ hexadecenoylcarnitine(9) [cytosol] + L-carnitine [endoplasmic reticulum]
   Genes: SLC22A5

22. MAR02806, EC 2.3.1.7
   7-hexadecenoyl-CoA + L-carnitine ⇌ CoA + hexadecenoylcarnitine(9)  (endoplasmic reticulum)
   Genes: CRAT

23. MAR02807
   L-carnitine [cytosol] + palmitoleoyl-carnitine [endoplasmic reticulum] ⇌ L-carnitine [endoplasmic reticulum] + palmitoleoyl-carnitine [cytosol]
   Genes: SLC22A5
   Evidence: PMID 14598172, 18406340, 6361812, 8132483, 1735445, 1988962, 2351134, 2355017, 7892212

24. MAR02809, EC 2.3.1.7
   CoA + palmitoleoyl-carnitine ⇌ L-carnitine + palmitoleoyl-CoA  (endoplasmic reticulum)
   Genes: CRAT
   Evidence: PMID 1735445, 1988962, 2355017, 6361812, 7892212

25. MAR02811
   heptadecanoylcarnitine [endoplasmic reticulum] + L-carnitine [cytosol] ⇌ heptadecanoylcarnitine [cytosol] + L-carnitine [endoplasmic reticulum]
   Genes: SLC22A5

26. MAR02812, EC 2.3.1.7
   CoA + heptadecanoylcarnitine ⇌ heptadecanoyl-CoA + L-carnitine  (endoplasmic reticulum)
   Genes: CRAT

27. MAR02813
   heptadecenoylcarnitine(7) [endoplasmic reticulum] + L-carnitine [cytosol] ⇌ heptadecenoylcarnitine(7) [cytosol] + L-carnitine [endoplasmic reticulum]
   Genes: SLC22A5

28. MAR02814, EC 2.3.1.7
   (10Z)-heptadecenoyl-CoA + L-carnitine ⇌ CoA + heptadecenoylcarnitine(7)  (endoplasmic reticulum)
   Genes: CRAT

29. MAR02815
   heptadecenoylcarnitine(8) [endoplasmic reticulum] + L-carnitine [cytosol] ⇌ heptadecenoylcarnitine(8) [cytosol] + L-carnitine [endoplasmic reticulum]
   Genes: SLC22A5

30. MAR02816, EC 2.3.1.7
   9-heptadecenoyl-CoA + L-carnitine ⇌ CoA + heptadecenoylcarnitine(8)  (endoplasmic reticulum)
   Genes: CRAT

31. MAR02817
   L-carnitine [cytosol] + stearoylcarnitine [endoplasmic reticulum] ⇌ L-carnitine [endoplasmic reticulum] + stearoylcarnitine [cytosol]
   Genes: SLC22A5

32. MAR02819, EC 2.3.1.7
   CoA + stearoylcarnitine ⇌ L-carnitine + stearoyl-CoA  (endoplasmic reticulum)
   Genes: CRAT

33. MAR02821
   L-carnitine [cytosol] + octadecenoylcarnitine(5) [endoplasmic reticulum] ⇌ L-carnitine [endoplasmic reticulum] + octadecenoylcarnitine(5) [cytosol]
   Genes: SLC22A5

34. MAR02822, EC 2.3.1.7
   (13Z)-octadecenoyl-CoA + L-carnitine ⇌ CoA + octadecenoylcarnitine(5)  (endoplasmic reticulum)
   Genes: CRAT

35. MAR02823
   L-carnitine [cytosol] + octadecenoylcarnitine(7) [endoplasmic reticulum] ⇌ L-carnitine [endoplasmic reticulum] + octadecenoylcarnitine(7) [cytosol]
   Genes: SLC22A5

36. MAR02824, EC 2.3.1.7
   CoA + octadecenoylcarnitine(7) ⇌ cis-vaccenoyl-CoA + L-carnitine  (endoplasmic reticulum)
   Genes: CRAT

37. MAR02825
   L-carnitine [endoplasmic reticulum] + L-oleoylcarnitine [cytosol] → L-carnitine [cytosol] + L-oleoylcarnitine [endoplasmic reticulum]
   Genes: SLC22A5
   Evidence: PMID 14598172, 18406340, 6361812, 8132483, 1735445, 1988962, 2351134, 2355017, 7892212

38. MAR02831
   L-carnitine [cytosol] + octadecenoylcarnitine(11) [endoplasmic reticulum] ⇌ L-carnitine [endoplasmic reticulum] + octadecenoylcarnitine(11) [cytosol]
   Genes: SLC22A5

39. MAR02827, EC 2.3.1.7
   CoA + L-oleoylcarnitine ⇌ L-carnitine + oleoyl-CoA  (endoplasmic reticulum)
   Genes: CRAT
   Evidence: PMID 1735445, 1988962, 2355017, 6361812, 7892212

40. MAR02829
   (9E)-octadecenoylcarnitine [cytosol] + L-carnitine [endoplasmic reticulum] → (9E)-octadecenoylcarnitine [endoplasmic reticulum] + L-carnitine [cytosol]
   Genes: SLC22A5

41. MAR02830, EC 2.3.1.7
   (9E)-octadecenoylcarnitine + CoA → (9E)-octadecenoyl-CoA + L-carnitine  (endoplasmic reticulum)
   Genes: CRAT

42. MAR02832, EC 2.3.1.7
   (7Z)-octadecenoyl-CoA + L-carnitine ⇌ CoA + octadecenoylcarnitine(11)  (endoplasmic reticulum)
   Genes: CRAT

43. MAR02833
   (6Z,9Z)-octadecadienoylcarnitine [cytosol] + L-carnitine [endoplasmic reticulum] → (6Z,9Z)-octadecadienoylcarnitine [endoplasmic reticulum] + L-carnitine [cytosol]
   Genes: SLC22A5

44. MAR02834, EC 2.3.1.7
   (6Z,9Z)-octadecadienoylcarnitine + CoA → (6Z,9Z)-octadecadienoyl-CoA + L-carnitine  (endoplasmic reticulum)
   Genes: CRAT

45. MAR02835
   L-carnitine [cytosol] + nonadecanoylcarnitine [endoplasmic reticulum] ⇌ L-carnitine [endoplasmic reticulum] + nonadecanoylcarnitine [cytosol]
   Genes: SLC22A5

46. MAR02836, EC 2.3.1.7
   CoA + nonadecanoylcarnitine ⇌ L-carnitine + nonadecanoyl-CoA  (endoplasmic reticulum)
   Genes: CRAT

47. MAR02837
   eicosanoylcarnitine [endoplasmic reticulum] + L-carnitine [cytosol] ⇌ eicosanoylcarnitine [cytosol] + L-carnitine [endoplasmic reticulum]
   Genes: SLC22A5

48. MAR02838, EC 2.3.1.7
   CoA + eicosanoylcarnitine ⇌ eicosanoyl-CoA + L-carnitine  (endoplasmic reticulum)
   Genes: CRAT

49. MAR02839
   eicosenoylcarnitine(9) [endoplasmic reticulum] + L-carnitine [cytosol] ⇌ eicosenoylcarnitine(9) [cytosol] + L-carnitine [endoplasmic reticulum]
   Genes: SLC22A5

50. MAR02840, EC 2.3.1.7
   (11Z)-eicosenoyl-CoA + L-carnitine ⇌ CoA + eicosenoylcarnitine(9)  (endoplasmic reticulum)
   Genes: CRAT

51. MAR02841
   eicosenoylcarnitine(11) [endoplasmic reticulum] + L-carnitine [cytosol] ⇌ eicosenoylcarnitine(11) [cytosol] + L-carnitine [endoplasmic reticulum]
   Genes: SLC22A5

52. MAR02842, EC 2.3.1.7
   9-eicosenoyl-CoA + L-carnitine ⇌ CoA + eicosenoylcarnitine(11)  (endoplasmic reticulum)
   Genes: CRAT

53. MAR02843
   eicosenoylcarnitine(7) [endoplasmic reticulum] + L-carnitine [cytosol] ⇌ eicosenoylcarnitine(7) [cytosol] + L-carnitine [endoplasmic reticulum]
   Genes: SLC22A5

54. MAR02844, EC 2.3.1.7
   (13Z)-eicosenoyl-CoA + L-carnitine ⇌ CoA + eicosenoylcarnitine(7)  (endoplasmic reticulum)
   Genes: CRAT

55. MAR02845
   (8Z,11Z)-eicosadienoylcarnitine [cytosol] + L-carnitine [endoplasmic reticulum] ⇌ (8Z,11Z)-eicosadienoylcarnitine [endoplasmic reticulum] + L-carnitine [cytosol]
   Genes: SLC22A5

56. MAR02846, EC 2.3.1.7
   (8Z,11Z)-eicosadienoyl-CoA + L-carnitine ⇌ (8Z,11Z)-eicosadienoylcarnitine + CoA  (endoplasmic reticulum)
   Genes: CRAT

57. MAR02847
   (5Z,8Z,11Z)-eicosatrienoylcarnitine [cytosol] + L-carnitine [endoplasmic reticulum] ⇌ (5Z,8Z,11Z)-eicosatrienoylcarnitine [endoplasmic reticulum] + L-carnitine [cytosol]
   Genes: SLC22A5

58. MAR02848, EC 2.3.1.7
   (5Z,8Z,11Z)-eicosatrienoyl-CoA + L-carnitine ⇌ (5Z,8Z,11Z)-eicosatrienoylcarnitine + CoA  (endoplasmic reticulum)
   Genes: CRAT

59. MAR02849
   heneicosanoylcarnitine [endoplasmic reticulum] + L-carnitine [cytosol] ⇌ heneicosanoylcarnitine [cytosol] + L-carnitine [endoplasmic reticulum]
   Genes: SLC22A5

60. MAR02850, EC 2.3.1.7
   CoA + heneicosanoylcarnitine ⇌ heneicosanoyl-CoA + L-carnitine  (endoplasmic reticulum)
   Genes: CRAT

61. MAR02851
   docosanoylcarnitine [endoplasmic reticulum] + L-carnitine [cytosol] ⇌ docosanoylcarnitine [cytosol] + L-carnitine [endoplasmic reticulum]
   Genes: SLC22A5

62. MAR02852, EC 2.3.1.7
   CoA + docosanoylcarnitine ⇌ docosanoyl-CoA + L-carnitine  (endoplasmic reticulum)
   Genes: CRAT

63. MAR02853
   docosenoylcarnitine [endoplasmic reticulum] + L-carnitine [cytosol] ⇌ docosenoylcarnitine [cytosol] + L-carnitine [endoplasmic reticulum]
   Genes: SLC22A5

64. MAR02854, EC 2.3.1.7
   (13Z)-docosenoyl-CoA + L-carnitine ⇌ CoA + docosenoylcarnitine  (endoplasmic reticulum)
   Genes: CRAT

65. MAR02855
   docosenoylcarnitine(11) [endoplasmic reticulum] + L-carnitine [cytosol] ⇌ docosenoylcarnitine(11) [cytosol] + L-carnitine [endoplasmic reticulum]
   Genes: SLC22A5

66. MAR02856, EC 2.3.1.7
   (11Z)-docosenoyl-CoA + L-carnitine ⇌ CoA + docosenoylcarnitine(11)  (endoplasmic reticulum)
   Genes: CRAT

67. MAR02857
   L-carnitine [cytosol] + octadecatrienoylcarnitine [endoplasmic reticulum] ⇌ L-carnitine [endoplasmic reticulum] + octadecatrienoylcarnitine [cytosol]
   Genes: SLC22A5

68. MAR02859, EC 2.3.1.7
   CoA + octadecatrienoylcarnitine ⇌ L-carnitine + linolenoyl-CoA  (endoplasmic reticulum)
   Genes: CRAT

69. MAR02861
   (6Z,9Z,12Z,15Z)-octadecatetraenoylcarnitine [cytosol] + L-carnitine [endoplasmic reticulum] ⇌ (6Z,9Z,12Z,15Z)-octadecatetraenoylcarnitine [endoplasmic reticulum] + L-carnitine [cytosol]
   Genes: SLC22A5

70. MAR02862, EC 2.3.1.7
   (6Z,9Z,12Z,15Z)-octadecatetraenoyl-CoA + L-carnitine ⇌ (6Z,9Z,12Z,15Z)-octadecatetraenoylcarnitine + CoA  (endoplasmic reticulum)
   Genes: CRAT

71. MAR02863
   (8Z,11Z,14Z,17Z)-eicosatetraenoylcarnitine [cytosol] + L-carnitine [endoplasmic reticulum] ⇌ (8Z,11Z,14Z,17Z)-eicosatetraenoylcarnitine [endoplasmic reticulum] + L-carnitine [cytosol]
   Genes: SLC22A5

72. MAR02864, EC 2.3.1.7
   (8Z,11Z,14Z,17Z)-eicosatetraenoyl-CoA + L-carnitine ⇌ (8Z,11Z,14Z,17Z)-eicosatetraenoylcarnitine + CoA  (endoplasmic reticulum)
   Genes: CRAT

73. MAR02865
   (5Z,8Z,11Z,14Z,17Z)-eicosapentaenoylcarnitine [cytosol] + L-carnitine [endoplasmic reticulum] ⇌ (5Z,8Z,11Z,14Z,17Z)-eicosapentaenoylcarnitine [endoplasmic reticulum] + L-carnitine [cytosol]
   Genes: SLC22A5

74. MAR02866, EC 2.3.1.7
   (5Z,8Z,11Z,14Z,17Z)-eicosapentaenoyl-CoA + L-carnitine ⇌ (5Z,8Z,11Z,14Z,17Z)-eicosapentaenoylcarnitine + CoA  (endoplasmic reticulum)
   Genes: CRAT

75. MAR02867
   (7Z,10Z,13Z,16Z,19Z)-docosapentaenoylcarnitine [cytosol] + L-carnitine [endoplasmic reticulum] ⇌ (7Z,10Z,13Z,16Z,19Z)-docosapentaenoylcarnitine [endoplasmic reticulum] + L-carnitine [cytosol]
   Genes: SLC22A5

76. MAR02868, EC 2.3.1.7
   (7Z,10Z,13Z,16Z,19Z)-docosapentaenoyl-CoA + L-carnitine ⇌ (7Z,10Z,13Z,16Z,19Z)-docosapentaenoylcarnitine + CoA  (endoplasmic reticulum)
   Genes: CRAT

77. MAR02869
   docosahexaenoylcarnitine [endoplasmic reticulum] + L-carnitine [cytosol] ⇌ docosahexaenoylcarnitine [cytosol] + L-carnitine [endoplasmic reticulum]
   Genes: SLC22A5

78. MAR02870, EC 2.3.1.7
   (4Z,7Z,10Z,13Z,16Z,19Z)-docosahexaenoyl-CoA + L-carnitine ⇌ CoA + docosahexaenoylcarnitine  (endoplasmic reticulum)
   Genes: CRAT

79. MAR02871
   (11Z,14Z,17Z)-eicosatrienoylcarnitine [cytosol] + L-carnitine [endoplasmic reticulum] ⇌ (11Z,14Z,17Z)-eicosatrienoylcarnitine [endoplasmic reticulum] + L-carnitine [cytosol]
   Genes: SLC22A5

80. MAR02872, EC 2.3.1.7
   (11Z,14Z,17Z)-eicosatrienoyl-CoA + L-carnitine ⇌ (11Z,14Z,17Z)-eicosatrienoylcarnitine + CoA  (endoplasmic reticulum)
   Genes: CRAT

81. MAR02873
   13,16,19-docosatrienoylcarnitine [cytosol] + L-carnitine [endoplasmic reticulum] ⇌ 13,16,19-docosatrienoylcarnitine [endoplasmic reticulum] + L-carnitine [cytosol]
   Genes: SLC22A5

82. MAR02874, EC 2.3.1.7
   13,16,19-docosatrienoyl-CoA + L-carnitine ⇌ 13,16,19-docosatrienoylcarnitine + CoA  (endoplasmic reticulum)
   Genes: CRAT

83. MAR02875
   10,13,16,19-docosatetraenoylcarnitine [cytosol] + L-carnitine [endoplasmic reticulum] ⇌ 10,13,16,19-docosatetraenoylcarnitine [endoplasmic reticulum] + L-carnitine [cytosol]
   Genes: SLC22A5

84. MAR02876, EC 2.3.1.7
   10,13,16,19-docosatetraenoyl-CoA + L-carnitine ⇌ 10,13,16,19-docosatetraenoylcarnitine + CoA  (endoplasmic reticulum)
   Genes: CRAT

85. MAR02878
   12,15,18,21-tetracosatetraenoylcarnitine [cytosol] + L-carnitine [endoplasmic reticulum] ⇌ 12,15,18,21-tetracosatetraenoylcarnitine [endoplasmic reticulum] + L-carnitine [cytosol]
   Genes: SLC22A5

86. MAR02879, EC 2.3.1.7
   12,15,18,21-tetracosatetraenoyl-CoA + L-carnitine ⇌ 12,15,18,21-tetracosatetraenoylcarnitine + CoA  (endoplasmic reticulum)
   Genes: CRAT

87. MAR02880
   L-carnitine [cytosol] + linoleic-carnitine [endoplasmic reticulum] ⇌ L-carnitine [endoplasmic reticulum] + linoleic-carnitine [cytosol]
   Genes: SLC22A5

88. MAR02882, EC 2.3.1.7
   CoA + linoleic-carnitine ⇌ L-carnitine + linoleoyl-CoA  (endoplasmic reticulum)
   Genes: CRAT

89. MAR02884
   gamma-linolenoylcarnitine [endoplasmic reticulum] + L-carnitine [cytosol] ⇌ gamma-linolenoylcarnitine [cytosol] + L-carnitine [endoplasmic reticulum]
   Genes: SLC22A5

90. MAR02886, EC 2.3.1.7
   CoA + gamma-linolenoylcarnitine ⇌ gamma-linolenoyl-CoA + L-carnitine  (endoplasmic reticulum)
   Genes: CRAT

91. MAR02888
   eicosatrienoylcarnitine [endoplasmic reticulum] + L-carnitine [cytosol] ⇌ eicosatrienoylcarnitine [cytosol] + L-carnitine [endoplasmic reticulum]
   Genes: SLC22A5

92. MAR02890, EC 2.3.1.7
   CoA + eicosatrienoylcarnitine ⇌ dihomo-gamma-linolenoyl-CoA + L-carnitine  (endoplasmic reticulum)
   Genes: CRAT

93. MAR02892
   arachidonyl-carnitine [endoplasmic reticulum] + L-carnitine [cytosol] ⇌ arachidonyl-carnitine [cytosol] + L-carnitine [endoplasmic reticulum]
   Genes: SLC22A5

94. MAR02894, EC 2.3.1.7
   arachidonyl-carnitine + CoA ⇌ arachidonyl-CoA + L-carnitine  (endoplasmic reticulum)
   Genes: CRAT

95. MAR02896
   L-carnitine [cytosol] + ocosatetraenoylcarnitine [endoplasmic reticulum] ⇌ L-carnitine [endoplasmic reticulum] + ocosatetraenoylcarnitine [cytosol]
   Genes: SLC22A5

96. MAR02897, EC 2.3.1.7
   (7Z,10Z,13Z,16Z)-docosatetraenoyl-CoA + L-carnitine ⇌ CoA + ocosatetraenoylcarnitine  (endoplasmic reticulum)
   Genes: CRAT

97. MAR02898
   (4Z,7Z,10Z,13Z,16Z)-docosapentaenoylcarnitine [cytosol] + L-carnitine [endoplasmic reticulum] ⇌ (4Z,7Z,10Z,13Z,16Z)-docosapentaenoylcarnitine [endoplasmic reticulum] + L-carnitine [cytosol]
   Genes: SLC22A5

98. MAR02899, EC 2.3.1.7
   (4Z,7Z,10Z,13Z,16Z)-docosapentaenoyl-CoA + L-carnitine ⇌ (4Z,7Z,10Z,13Z,16Z)-docosapentaenoylcarnitine + CoA  (endoplasmic reticulum)
   Genes: CRAT

99. MAR02900
   eicosadienoylcarnitine [endoplasmic reticulum] + L-carnitine [cytosol] ⇌ eicosadienoylcarnitine [cytosol] + L-carnitine [endoplasmic reticulum]
   Genes: SLC22A5

100. MAR02901, EC 2.3.1.7
   (11Z,14Z)-eicosadienoyl-CoA + L-carnitine ⇌ CoA + eicosadienoylcarnitine  (endoplasmic reticulum)
   Genes: CRAT

101. MAR02902
   (13Z,16Z)-docosadienoylcarnitine [cytosol] + L-carnitine [endoplasmic reticulum] ⇌ (13Z,16Z)-docosadienoylcarnitine [endoplasmic reticulum] + L-carnitine [cytosol]
   Genes: SLC22A5

102. MAR02903, EC 2.3.1.7
   (13Z,16Z)-docosadienoyl-CoA + L-carnitine ⇌ (13Z,16Z)-docosadienoylcarnitine + CoA + H+  (endoplasmic reticulum)
   Genes: CRAT

103. MAR02904
   10,13,16-docosatrienoylcarnitine [cytosol] + L-carnitine [endoplasmic reticulum] ⇌ 10,13,16-docosatrienoylcarnitine [endoplasmic reticulum] + L-carnitine [cytosol]
   Genes: SLC22A5

104. MAR02905, EC 2.3.1.7
   10,13,16-docosatrienoyl-CoA + L-carnitine ⇌ 10,13,16-docosatrienoylcarnitine + CoA  (endoplasmic reticulum)
   Genes: CRAT

105. MAR02906, EC 2.3.1.21
   CoA + tricosanoylcarnitine ⇌ L-carnitine + tricosanoyl-CoA  (cytosol)
   Genes: CPT1A or CPT1C or CPT1B

106. MAR02907
   L-carnitine [cytosol] + tricosanoylcarnitine [endoplasmic reticulum] ⇌ L-carnitine [endoplasmic reticulum] + tricosanoylcarnitine [cytosol]
   Genes: SLC22A5

107. MAR02908, EC 2.3.1.7
   CoA + tricosanoylcarnitine ⇌ L-carnitine + tricosanoyl-CoA  (endoplasmic reticulum)
   Genes: CRAT

108. MAR02910
   L-carnitine [cytosol] + tetracosanoylcarnitine [endoplasmic reticulum] ⇌ L-carnitine [endoplasmic reticulum] + tetracosanoylcarnitine [cytosol]
   Genes: SLC22A5

109. MAR02911, EC 2.3.1.7
   CoA + tetracosanoylcarnitine ⇌ L-carnitine + tetracosanoyl-CoA  (endoplasmic reticulum)
   Genes: CRAT

110. MAR02913
   (15Z)-tetracosenoylcarnitine [cytosol] + L-carnitine [endoplasmic reticulum] ⇌ (15Z)-tetracosenoylcarnitine [endoplasmic reticulum] + L-carnitine [cytosol]
   Genes: SLC22A5

111. MAR02914, EC 2.3.1.7
   (15Z)-tetracosenoyl-CoA + L-carnitine ⇌ (15Z)-tetracosenoylcarnitine + CoA  (endoplasmic reticulum)
   Genes: CRAT

112. MAR02909, EC 2.3.1.21
   CoA + tetracosanoylcarnitine ⇌ L-carnitine + tetracosanoyl-CoA  (cytosol)
   Genes: CPT1A or CPT1C or CPT1B

113. MAR02912, EC 2.3.1.21
   (15Z)-tetracosenoyl-CoA + L-carnitine ⇌ (15Z)-tetracosenoylcarnitine + CoA  (cytosol)
   Genes: CPT1A or CPT1C or CPT1B

114. MAR02915, EC 2.3.1.21
   CoA + hexacosanoylcarnitine ⇌ hexacosanoyl-CoA + L-carnitine  (cytosol)
   Genes: CPT1A or CPT1C or CPT1B

115. MAR02916
   hexacosanoylcarnitine [endoplasmic reticulum] + L-carnitine [cytosol] ⇌ hexacosanoylcarnitine [cytosol] + L-carnitine [endoplasmic reticulum]
   Genes: SLC22A5

116. MAR02917, EC 2.3.1.7
   CoA + hexacosanoylcarnitine ⇌ hexacosanoyl-CoA + L-carnitine  (endoplasmic reticulum)
   Genes: CRAT

117. MAR02919
   hexacosenoylcarnitine [endoplasmic reticulum] + L-carnitine [cytosol] ⇌ hexacosenoylcarnitine [cytosol] + L-carnitine [endoplasmic reticulum]
   Genes: SLC22A5

118. MAR02918, EC 2.3.1.21
   CoA + hexacosenoylcarnitine ⇌ hexacosenoyl-CoA + L-carnitine  (cytosol)
   Genes: CPT1A or CPT1C or CPT1B

119. MAR02921, EC 2.3.1.21
   (9Z,12Z,15Z,18Z,21Z)-tetracosapentaenoyl-CoA + L-carnitine ⇌ (9Z,12Z,15Z,18Z,21Z)-tetracosapentaenoylcarnitine + CoA  (cytosol)
   Genes: CPT1A or CPT1C or CPT1B

120. MAR02922
   (9Z,12Z,15Z,18Z,21Z)-tetracosapentaenoylcarnitine [cytosol] + L-carnitine [endoplasmic reticulum] ⇌ (9Z,12Z,15Z,18Z,21Z)-tetracosapentaenoylcarnitine [endoplasmic reticulum] + L-carnitine [cytosol]
   Genes: SLC22A5

121. MAR02923, EC 2.3.1.7
   (9Z,12Z,15Z,18Z,21Z)-tetracosapentaenoyl-CoA + L-carnitine ⇌ (9Z,12Z,15Z,18Z,21Z)-tetracosapentaenoylcarnitine + CoA  (endoplasmic reticulum)
   Genes: CRAT

122. MAR02924, EC 2.3.1.21
   (9Z,12Z,15Z,18Z)-tetracosatetraenoyl-CoA + L-carnitine ⇌ (9Z,12Z,15Z,18Z)-tetracosatetraenoylcarnitine + CoA  (cytosol)
   Genes: CPT1A or CPT1C or CPT1B

123. MAR02925
   (9Z,12Z,15Z,18Z)-tetracosatetraenoylcarnitine [cytosol] + L-carnitine [endoplasmic reticulum] ⇌ (9Z,12Z,15Z,18Z)-tetracosatetraenoylcarnitine [endoplasmic reticulum] + L-carnitine [cytosol]
   Genes: SLC22A5

124. MAR02926, EC 2.3.1.7
   (9Z,12Z,15Z,18Z)-tetracosatetraenoyl-CoA + L-carnitine ⇌ (9Z,12Z,15Z,18Z)-tetracosatetraenoylcarnitine + CoA  (endoplasmic reticulum)
   Genes: CRAT

125. MAR02927, EC 2.3.1.21
   (6Z,9Z,12Z,15Z,18Z)-tetracosapentaenoyl-CoA + L-carnitine ⇌ (6Z,9Z,12Z,15Z,18Z)-tetracosapentaenoylcarnitine + CoA  (cytosol)
   Genes: CPT1A or CPT1C or CPT1B

126. MAR02928
   (6Z,9Z,12Z,15Z,18Z)-tetracosapentaenoylcarnitine [cytosol] + L-carnitine [endoplasmic reticulum] ⇌ (6Z,9Z,12Z,15Z,18Z)-tetracosapentaenoylcarnitine [endoplasmic reticulum] + L-carnitine [cytosol]
   Genes: SLC22A5

127. MAR02929, EC 2.3.1.7
   (6Z,9Z,12Z,15Z,18Z)-tetracosapentaenoyl-CoA + L-carnitine ⇌ (6Z,9Z,12Z,15Z,18Z)-tetracosapentaenoylcarnitine + CoA  (endoplasmic reticulum)
   Genes: CRAT

128. MAR02930, EC 2.3.1.21
   (6Z,9Z,12Z,15Z,18Z,21Z)-tetracosahexaenoyl-CoA + L-carnitine ⇌ (6Z,9Z,12Z,15Z,18Z,21Z)-tetracosahexaenoylcarnitine + CoA  (cytosol)
   Genes: CPT1A or CPT1C or CPT1B

129. MAR02931
   (6Z,9Z,12Z,15Z,18Z,21Z)-tetracosahexaenoylcarnitine [cytosol] + L-carnitine [endoplasmic reticulum] ⇌ (6Z,9Z,12Z,15Z,18Z,21Z)-tetracosahexaenoylcarnitine [endoplasmic reticulum] + L-carnitine [cytosol]
   Genes: SLC22A5

130. MAR02932, EC 2.3.1.7
   (6Z,9Z,12Z,15Z,18Z,21Z)-tetracosahexaenoyl-CoA + L-carnitine ⇌ (6Z,9Z,12Z,15Z,18Z,21Z)-tetracosahexaenoylcarnitine + CoA  (endoplasmic reticulum)
   Genes: CRAT

131. MAR02920, EC 2.3.1.7
   CoA + hexacosenoylcarnitine ⇌ hexacosenoyl-CoA + L-carnitine  (endoplasmic reticulum)
   Genes: CRAT

Subsystem: Carnitine shuttle (endoplasmic reticular)